KBase model GCF_000830005.1: Pantothenate and CoA biosynthesis
Organism: Streptomyces vietnamensis
11 reactions and 12 genes.
The model file names no subsystems; reactions are grouped by the subsystem or pathway that their identifiers have in BiGG, VMH, KEGG or MetaCyc, so a group may be only a fragment of its pathway.

- CoA + apo-ACP ⇌ Adenosine 3-5-bisphosphate + ACP in the cytosol. CoA:apo-[acyl-carrier-protein] pantetheinephosphotransferase (EC 2.7.8.-, 2.7.8.7), encoded by SVTN_RS18755 and SVTN_RS21120 and SVTN_RS21115 and SVTN_RS23020.
- ATP + PAN ⇌ ADP + H+ + 4-phosphopantothenate in the cytosol. ATP:pantothenate 4'-phosphotransferase (EC 2.7.1.33), encoded by SVTN_RS16815.
- CTP + L-Cysteine + 4-phosphopantothenate → PPi + CMP + 2 H+ + (R)-4'-Phosphopantothenoyl-L-cysteine in the cytosol. (R)-4'-Phosphopantothenate:L-cysteine ligase (EC 6.3.2.5), encoded by SVTN_RS06740.
- H+ + (R)-4'-Phosphopantothenoyl-L-cysteine → CO2 + Phosphopantetheine in the cytosol. N-[(R)-4'-Phosphopantothenoyl]-L-cysteine carboxy-lyase (EC 4.1.1.36), encoded by SVTN_RS06740.
- ATP + Phosphopantetheine ⇌ PPi + Dephospho-CoA in the cytosol. ATP:pantetheine-4'-phosphate adenylyltransferase (EC 2.7.7.3), encoded by SVTN_RS27050.
- ATP + Dephospho-CoA → ADP + CoA + H+ in the cytosol. ATP:dephospho-CoA 3'-phosphotransferase (EC 2.7.1.24), encoded by SVTN_RS09570.
- ATP + L-Cysteine + 4-phosphopantothenate → PPi + AMP + 2 H+ + (R)-4'-Phosphopantothenoyl-L-cysteine in the cytosol. (R)-4'-Phosphopantothenate:L-cysteine ligase (EC 6.3.2.5, 6.3.2.51), encoded by SVTN_RS06740.
- NADP + Pantoate ⇌ NADPH + H+ + 2-Dehydropantoate in the cytosol. (R)-Pantoate:NADP+ 2-oxidoreductase (EC 1.1.1.169), encoded by SVTN_RS26675 or SVTN_RS32895.
- H2O + 3-Methyl-2-oxobutanoate + 5-10-Methylenetetrahydrofolate ⇌ Tetrahydrofolate + 2-Dehydropantoate in the cytosol. 5,10-Methylenetetrahydrofolate:3-methyl-2-oxobutanoate hydroxymethyltransferase (EC 2.1.2.11), encoded by SVTN_RS11010.
- NADPH + H+ + ALCTT ⇌ NADP + 2,3-Dihydroxy-isovalerate in the cytosol. 2,3-Dihydroxy-3-methylbutanoate:NADP+ oxidoreductase (isomerizing) (EC 1.1.1.86), encoded by SVTN_RS26675.
- 2,3-Dihydroxy-isovalerate → H2O + 3-Methyl-2-oxobutanoate in the cytosol. 2,3-Dihydroxy-3-methylbutanoate hydro-lyase (EC 4.2.1.9), encoded by SVTN_RS16685.